One subsystem of SRR9220657.asm1 (Gibbons-Lab/2021_microbiome_course_data), a genome-scale metabolic model of an organism or community that the file does not name: 13 reactions and 13 genes.
The model file names no subsystems; reactions are grouped by the subsystem or pathway that their identifiers have in BiGG, VMH, KEGG or MetaCyc, so a group may be only a fragment of its pathway.

1. 6PHBG_2
   Cellobiose 6 phosphate C12H21O14P + H2O -> D-Glucose 6-phosphate + D-Glucose + 2 H+  (cytosol)
   Genes: k141_183_123 or k141_88_284

2. Beta-fructofuranosidase
   H2O + Alpha,alpha'-Trehalose 6-phosphate <-> D-Fructose + D-Glucose 6-phosphate  (cytosol)
   Genes: k141_89_18

3. Maltose 6  phosphate glucosidase, EC 3.2.1.122
   H2O + Maltose 6'-phosphate <-> D-Glucose 6-phosphate + D-Glucose  (cytosol)
   Genes: k141_88_284 or k141_89_18

4. Beta-glucosidase, EC 3.2.1.21, 3.2.1.74
   Cellobiose + H2O <-> 2 D-Glucose  (cytosol)
   Genes: k141_106_118 or k141_88_84

5. Glycogen synthase  ADPGlc   4 units
   4 ADPglucose -> 4 ADP + Glycogen 4 units linear glucan + 4 H+  (cytosol)
   Genes: k141_43_122

6. 1 4 alpha glucan branching enzyme  glyg4n   bglyg4n
   Glycogen 4 units linear glucan -> Branching glycogen 4 units  (cytosol)
   Genes: k141_43_119

7. Glycogen phosphorylase  4 units
   Branching glycogen 4 units + 4 Phosphate -> 4 D-Glucose 1-phosphate  (cytosol)
   Genes: k141_43_123

8. Glycogen debranching enzyme  bglyg4n   glyg4n
   Branching glycogen 4 units -> Glycogen 4 units linear glucan  (cytosol)
   Genes: k141_43_120

9. Glycogen phosphorylase  4 units
   Glycogen 4 units linear glucan + 4 Phosphate -> 4 D-Glucose 1-phosphate  (cytosol)
   Genes: k141_43_123

10. Isoamylase
   Branching glycogen 4 units + H2O -> Maltotetraose  (cytosol)
   Genes: k141_43_120

11. Alpha glucosidase, EC 3.2.1.20
   H2O + Maltose -> 2 D-Glucose  (cytosol)
   Genes: k141_122_26 or k141_27_32

12. MNXR86162
   Maltose + Phosphate -> H2O + Maltose 6'-phosphate  (cytosol)
   Genes: k141_100_212

13. PGMT_2
   Beta D Glucose 1 phosphate -> D-Glucose 6-phosphate  (cytosol)
   Genes: k141_89_50

Genes: k141_183_123, k141_88_284, k141_106_118, k141_88_84, k141_89_18, k141_43_119, k141_43_123, k141_43_122, k141_43_120, k141_122_26, k141_27_32, k141_100_212, k141_89_50

Subsystem: Starch and sucrose metabolism